purine deoxyribonucleosides salvage in an organism or community that the file does not name
Subsystem of GCA_051201525.1 (dienerlab/2026_strain_course), a genome-scale metabolic model of an organism or community that the file does not name. It holds 13 reactions and 1 gene.

- ATP + 2'-Deoxy-5-hydroxymethylcytidine-5'-diphosphate <=> ADP + 2'-Deoxy-5-hydroxymethylcytidine-5'-triphosphate in the cytosol. ATP:2'-deoxy-5-hydroxymethylcytidine-5'-diphosphate phosphotransferase (EC 2.7.4.6), no gene assigned.
- ATP + UDP <=> ADP + UTP in the cytosol. ATP:UDP phosphotransferase (EC 2.7.4.6), no gene assigned.
- ATP + GDP <=> ADP + GTP in the cytosol. ATP:GDP phosphotransferase (EC 2.7.4.6), no gene assigned.
- ATP + NDP <=> ADP + NTP in the cytosol. ATP:nucleoside-diphosphate phosphotransferase (EC 2.7.4.6), no gene assigned.
- ATP + CDP <=> ADP + CTP in the cytosol. ATP:CDP phosphotransferase (EC 2.7.4.6), no gene assigned.
- ATP + IDP <=> ADP + ITP in the cytosol. ATP:IDP phosphotransferase (EC 2.7.4.6), no gene assigned.
- H+ + ATP + dAMP <=> ADP + dADP in the cytosol. ATP:dAMP phosphotransferase (EC 2.7.4.3), encoded by CP170812_1_672.
- ATP + dADP <=> ADP + dATP in the cytosol. ATP:dADP phosphotransferase (EC 2.7.4.6), no gene assigned.
- ATP + dGDP <=> ADP + dGTP in the cytosol. ATP:dGDP phosphotransferase (EC 2.7.4.6), no gene assigned.
- ATP + dTDP <=> ADP + TTP in the cytosol. ATP:dTDP phosphotransferase (EC 2.7.4.6), no gene assigned.
- ATP + dCDP <=> ADP + dCTP in the cytosol. ATP:dCDP phosphotransferase (EC 2.7.4.6), no gene assigned.
- ATP + dUDP <=> ADP + dUTP in the cytosol. ATP:dUDP phosphotransferase (EC 2.7.4.6), no gene assigned.
- ATP + dIDP <=> ADP + dITP in the cytosol. ATP:dIDP phosphotransferase (EC 2.7.4.6), no gene assigned.